AGORA2 Helicobacter pylori GAM103Bi: Pentose phosphate pathway
Organism: Helicobacter pylori GAM103Bi
20 reactions and 19 genes.
Reactions are grouped by the subsystem they have in other AGORA2 strains.

1. arabinose isomerase, EC 5.3.1.3
   D-Arabinose <-> D-ribulose  (cytoplasm)

2. D-ribulokinase (reversible), EC 2.7.1.16, 2.7.1.47
   ATP + D-ribulose <-> ADP + H+ + D-ribulose 5-phosphate(2-)  (cytoplasm)
   Genes: HMPREF1393_RS09640 or WP_025452316.1

3. Ribulose 5-Phosphate 3-Epimerase, EC 5.1.3.1
   D-ribulose 5-phosphate(2-) <-> D-xylulose 5-phosphate(2-)  (cytoplasm)
   Genes: WP_000861419.1 or HMPREF1393_RS08545

4. D-xylulose-5-phosphate:thiamin diphosphate glycolaldehydetransferase
   H+ + Thiamine diphosphate + D-xylulose 5-phosphate(2-) <-> alpha,beta-Dihydroxyethyl-ThDP + Glyceraldehyde 3-phosphate  (cytoplasm)
   Genes: WP_001881108.1

5. Transaldolase, EC 2.2.1.2
   Glyceraldehyde 3-phosphate + Sedoheptulose 7-phosphate <-> D-Erythrose 4-phosphate + D-Fructose 6-phosphate  (cytoplasm)
   Genes: 1159021.3.1282_41.peg

6. Sedoheptulose 1,7-bisphosphate D-glyceraldehyde-3-phosphate-lyase, EC 4.1.2.13
   Sedoheptulose 1,7-bisphosphate <-> Dihydroxyacetone phosphate + D-Erythrose 4-phosphate  (cytoplasm)
   Genes: HMPREF1393_RS09980

7. Transketolase, EC 2.2.1.1
   D-Erythrose 4-phosphate + D-xylulose 5-phosphate(2-) <-> D-Fructose 6-phosphate + Glyceraldehyde 3-phosphate  (cytoplasm)
   Genes: 1159021.3.931_42.peg

8. Transketolase, EC 2.2.1.1
   alpha-D-Ribose 5-phosphate + D-xylulose 5-phosphate(2-) <-> Glyceraldehyde 3-phosphate + Sedoheptulose 7-phosphate  (cytoplasm)
   Genes: 1159021.3.931_42.peg

9. Ribose-5-Phosphate Isomerase, EC 5.3.1.6
   alpha-D-Ribose 5-phosphate <-> D-ribulose 5-phosphate(2-)  (cytoplasm)
   Genes: 1159021.3.1402_40.peg

10. beta-D-Glucose-6-phosphateNADP+ 1-oxoreductase, EC 1.1.1.49
   beta-D-glucose 6-phosphate + NADP+ <-> 6-phospho-D-glucono-1,5-lactone + H+ + NADPH  (cytoplasm)
   Genes: 1159021.3.85_46.peg

11. Glucose 6-Phosphate Dehydrogenase, EC 1.1.1.363, 1.1.1.49
   D-Glucose 6-phosphate + NADP+ <-> 6-phospho-D-glucono-1,5-lactone + H+ + NADPH  (cytoplasm)
   Genes: 1159021.3.85_46.peg

12. 6-Phosphogluconolactonase, EC 3.1.1.31
   6-phospho-D-glucono-1,5-lactone + H2O -> 6-Phospho-D-gluconate + H+  (cytoplasm)
   Genes: 1159021.3.84_31.peg

13. 6-phosphogluconate dehydratase, EC 4.2.1.12
   6-Phospho-D-gluconate -> 2-Dehydro-3-deoxy-D-gluconate 6-phosphate + H2O  (cytoplasm)
   Genes: 1159021.3.86_2.peg

14. 2-dehydro-3-deoxy-phosphogluconate aldolase, EC 4.1.2.14
   2-Dehydro-3-deoxy-D-gluconate 6-phosphate -> Glyceraldehyde 3-phosphate + Pyruvate  (cytoplasm)

15. Glucose dehydrogenase (ubiquinone-8 as acceptor), periplasmatic
   D-glucose [periplasm] + H2O [periplasm] + Ubiquinone-8 [cytoplasm] -> D-gluconate [periplasm] + H+ [periplasm] + Ubiquinol-8 [cytoplasm]

16. gluconokinase, EC 2.7.1.12
   ATP + D-gluconate -> 6-Phospho-D-gluconate + ADP + H+  (cytoplasm)

17. ATP:Sedoheptulose 1-Phosphotransferase, EC 2.7.1.3
   Sedoheptulose + ATP <-> Sedoheptulose 1-phosphate + ADP + H+  (cytoplasm)
   Genes: WP_033705693.1 or WP_025452232.1 or WP_002206865.1

18. Phosphopentomutase, EC 5.4.2.-, 5.4.2.2, 5.4.2.7
   alpha-D-Ribose 1-phosphate <-> alpha-D-Ribose 5-phosphate  (cytoplasm)
   Genes: HMPREF1393_RS06125 or WP_001926244.1

19. Phosphoribosylpyrophosphate Synthetase, EC 2.7.6.1
   ATP + alpha-D-Ribose 5-phosphate <-> AMP + H+ + 5-Phospho-alpha-D-ribose 1-diphosphate  (cytoplasm)
   Genes: WP_001886458.1 or HMPREF1393_RS06280

20. 2-Deoxy-D-Ribose 1-Phosphate 1, 5-Phosphomutase Ec:5.4.2.7
   2-Deoxy-D-ribose 1-phosphate <-> 2-deoxy-D-ribose 5-phosphate(2-)  (cytoplasm)
   Genes: WP_001926244.1 or HMPREF1393_RS06125

Genes: 1159021.3.86_2.peg, HMPREF1393_RS09980, 1159021.3.85_46.peg, WP_033705693.1, WP_025452232.1, WP_002206865.1, 1159021.3.84_31.peg, HMPREF1393_RS06125, WP_001926244.1, WP_001886458.1, HMPREF1393_RS06280, HMPREF1393_RS09640, WP_025452316.1, WP_000861419.1, HMPREF1393_RS08545, 1159021.3.1402_40.peg, 1159021.3.1282_41.peg, WP_001881108.1, 1159021.3.931_42.peg